# De Novo Triacylglycerol Biosynthesis TG(20:1(11Z)/22:1(13Z)/20:3(8Z,11Z,14Z)) (SMP0140976)

Organism: Mus musculus
Category: Metabolite Pathway / Metabolic

## Summary
A triglyceride (TG, triacylglycerol, TAG, or triacylglyceride) is an ester derived from glycerol and three fatty acids. Triglycerides are the main constituents of body fat in humans and other animals, as well as vegetable fat. They are also present in the blood to enable the bidirectional transference of adipose fat and blood glucose from the liver, and are a major component of human skin oils. (Wikipedia) De novo biosynthesis of triglycerides is also known as the phosphatidic acid pathway, and it is mainly associated with the liver and adipose tissue. All membrane-localized enzymes are coloured dark green in the image. First, dihydroxyacetone phosphate (or glycerone phosphate) from glycolysis is used by the cytosolic enzyme glycerol-3-phosphate dehydrogenase [NAD(+)] to synthesize sn-glycerol 3-phosphate. Second, the mitochondrial outer membrane enzyme glycerol-3-phosphate acyltransferase esterifies an acyl-group to the sn-1 position of sn-glycerol 3-phosphate to form 1-acyl-sn-glycerol 3-phosphate (lysophosphatidic acid or LPA). The next three steps are localized to the endoplasmic reticulum membrane. The enzyme 1-acyl-sn-glycerol-3-phosphate acyltransferase converts LPA into phosphatidic acid (1,2-diacyl-sn-glycerol 3-phosphate) by esterifying an acyl-group to the sn-2 position of the glycerol backbone. Next, magnesium-dependent phosphatidate phosphatase catalyzes the conversion of phosphatidic acid into diacylglycerol. Last, the enzyme diacylglycerol O-acyltransferase synthesizes triacylglycerol from diacylglycerol and a fatty acyl-CoA.

## Proteins
Glycerol-3-phosphate dehydrogenase [NAD(+)], cytoplasmic (Gpd1, P13707); Glycerol-3-phosphate dehydrogenase [NAD(+)], cytoplasmic (Gpd1, Q5DTS5); Glycerol-3-phosphate acyltransferase; 1-acyl-sn-glycerol-3-phosphate acyltransferase

## Genes in the diagram
Gpam, Agpat1, Lpin1, Dgat1

## Metabolites
Coenzyme A; DG(20:1(11Z)/22:1(13Z)/0:0); Dihomo-γ-Linolenoyl-CoA; Dihydroxyacetone phosphate; Erucoyl-CoA; Glycerol 3-phosphate; Gondoyl-CoA; Hydrogen Ion; LysoPA(20:1(11Z)/0:0); NAD; NADH; PA(20:1(11Z)/22:1(13Z)); Phosphate; TG(20:1(11Z)/22:1(13Z)/20:3(8Z,11Z,14Z)); Water

## Reactions among these elements
1. Dihydroxyacetone phosphate + NADH => Glycerol 3-phosphate + NAD; catalysed by Glycerol-3-phosphate dehydrogenase [NAD(+)], cytoplasmic (Gpd1)
2. Gondoyl-CoA + Glycerol 3-phosphate => Coenzyme A + LysoPA(20:1(11Z)/0:0); catalysed by Glycerol-3-phosphate acyltransferase (Gpam)
3. LysoPA(20:1(11Z)/0:0) + Erucoyl-CoA => Coenzyme A + PA(20:1(11Z)/22:1(13Z)); catalysed by 1-Acyl-sn-glycerol-3-phosphate acyltransferase (Agpat2)
4. PA(20:1(11Z)/22:1(13Z)) + Water => DG(20:1(11Z)/22:1(13Z)/0:0) + Phosphate; catalysed by Phosphatidate phosphatase (Lpin1)
5. DG(20:1(11Z)/22:1(13Z)/0:0) + Dihomo-γ-Linolenoyl-CoA => TG(20:1(11Z)/22:1(13Z)/20:3(8Z,11Z,14Z)) + Coenzyme A; catalysed by Diacylglycerol O-acyltransferase

## References
PMID 3027100, PMID 3755721, PMID 3015943, PMID 1721057, PMID 16682971, PMID 16141072, PMID 9299423, PMID 14656967, PMID 15367102, PMID 11792863, PMID 11138012, PMID 9789033